# Biosynthesis of amino acids - Paenarthrobacter nicotinovorans
KEGG pathway pnv01230
Organism: Paenarthrobacter nicotinovorans (Prokaryotes > Bacteria > Actinomycetota > Paenarthrobacter)
Derived from the reference map by orthology, which does not show that the pathway is active here.
Only part of this genome's gene assignments is listed here.
Class: Pathway map

This map presents a modular architecture of the biosynthesis pathways of twenty amino acids, which may be viewed as consisting of the core part and its extensions. The core part is the KEGG module for conversion of three-carbon compounds from glyceraldehyde-3P to pyruvate, together with the pathways around serine and glycine. This KEGG module is the most conserved one in the KEGG MODULE database and is found in almost all the completely sequenced genomes. The extensions are the pathways containing the reaction modules RM001, RM033, RM032, and RM002 for biosynthesis of branched-chain amino acids (left) and basic amino acids (bottom), and the pathways for biosynthesis of histidine and aromatic amino acids (top right). It is interesting to note that the so-called essential amino acids that cannot be synthesized in human and other organisms generally appear in these extensions. Furthermore, the bottom extension of basic amino acids appears to be most divergent containing multiple pathways for lysine biosynthesis and multiple gene sets for arginine biosynthesis.

## Lysine biosynthesis, succinyl-DAP pathway, aspartate => lysine (module M00016, complete in this genome)
1) L-Aspartate => 4-Phospho-L-aspartate. Reaction R00480.
2) 4-Phospho-L-aspartate => L-Aspartate 4-semialdehyde. L-Aspartate 4-semialdehyde + Orthophosphate + NADP+ <=> 4-Phospho-L-aspartate + NADPH + H+ (R02291, EC 1.2.1.11). Catalysed by aspartate-semialdehyde dehydrogenase: asd (JMY29_14430).
3) L-Aspartate 4-semialdehyde => (2S,4S)-4-Hydroxy-2,3,4,5-tetrahydrodipicolinate. L-Aspartate 4-semialdehyde + Pyruvate <=> (2S,4S)-4-Hydroxy-2,3,4,5-tetrahydrodipicolinate + H2O (R10147, EC 4.3.3.7). Catalysed by 4-hydroxy-tetrahydrodipicolinate synthase: dapA (JMY29_07515).
4) (2S,4S)-4-Hydroxy-2,3,4,5-tetrahydrodipicolinate => 2,3,4,5-Tetrahydrodipicolinate. 2,3,4,5-Tetrahydrodipicolinate + NAD+ + H2O <=> (2S,4S)-4-Hydroxy-2,3,4,5-tetrahydrodipicolinate + NADH + H+ (R04198, EC 1.17.1.8). Catalysed by 4-hydroxy-tetrahydrodipicolinate reductase: dapB (JMY29_07495). Alternatively: 2,3,4,5-Tetrahydrodipicolinate + NADP+ + H2O <=> (2S,4S)-4-Hydroxy-2,3,4,5-tetrahydrodipicolinate + NADPH + H+ (R04199, EC 1.17.1.8). Catalysed by 4-hydroxy-tetrahydrodipicolinate reductase: dapB.
5) 2,3,4,5-Tetrahydrodipicolinate => N-Succinyl-2-L-amino-6-oxoheptanedioate. Succinyl-CoA + 2,3,4,5-Tetrahydrodipicolinate + H2O <=> CoA + N-Succinyl-2-L-amino-6-oxoheptanedioate (R04365, EC 2.3.1.117). Catalysed by 2,3,4,5-tetrahydropyridine-2,6-dicarboxylate N-succinyltransferase: dapD (JMY29_13430).
6) N-Succinyl-2-L-amino-6-oxoheptanedioate => N-Succinyl-LL-2,6-diaminoheptanedioate. N-Succinyl-LL-2,6-diaminoheptanedioate + 2-Oxoglutarate <=> N-Succinyl-2-L-amino-6-oxoheptanedioate + L-Glutamate (R04475, EC 2.6.1.17). Catalysed by acetylornithine/N-succinyldiaminopimelate aminotransferase: JMY29_07760.
7) N-Succinyl-LL-2,6-diaminoheptanedioate => LL-2,6-Diaminoheptanedioate. N-Succinyl-LL-2,6-diaminoheptanedioate + H2O <=> Succinate + LL-2,6-Diaminoheptanedioate (R02734, EC 3.5.1.18). Catalysed by succinyl-diaminopimelate desuccinylase: dapE (JMY29_13425).
8) LL-2,6-Diaminoheptanedioate <=> meso-2,6-Diaminoheptanedioate (R02735, EC 5.1.1.7). Catalysed by diaminopimelate epimerase: dapF (JMY29_07575).
9) meso-2,6-Diaminoheptanedioate => L-Lysine. meso-2,6-Diaminoheptanedioate <=> L-Lysine + CO2 (R00451, EC 4.1.1.20). Catalysed by diaminopimelate decarboxylase: lysA (JMY29_12480).

## Valine/isoleucine biosynthesis, pyruvate => valine / 2-oxobutanoate => isoleucine (module M00019, complete in this genome)
1) Pyruvate => (S)-2-Acetolactate. (S)-2-Acetolactate + CO2 <=> 2 Pyruvate (R00226, EC 2.2.1.6). Catalysed by acetolactate synthase I/II/III large subunit: JMY29_17200; acetolactate synthase I/III small subunit: ilvN (JMY29_11950).
2) (S)-2-Acetolactate <=> 3-Hydroxy-3-methyl-2-oxobutanoic acid (R05071, EC 1.1.1.86). Catalysed by ketol-acid reductoisomerase: ilvC (JMY29_11945).
3) 3-Hydroxy-3-methyl-2-oxobutanoic acid => (R)-2,3-Dihydroxy-3-methylbutanoate. (R)-2,3-Dihydroxy-3-methylbutanoate + NADP+ <=> 3-Hydroxy-3-methyl-2-oxobutanoic acid + NADPH + H+ (R04440, EC 1.1.1.86). Catalysed by ketol-acid reductoisomerase: ilvC.
* Alternative to steps 2-3: (S)-2-Acetolactate => (R)-2,3-Dihydroxy-3-methylbutanoate. (R)-2,3-Dihydroxy-3-methylbutanoate + NADP+ <=> (S)-2-Acetolactate + NADPH + H+ (R04439, EC 1.1.1.86). Catalysed by ketol-acid reductoisomerase: ilvC.
4) (R)-2,3-Dihydroxy-3-methylbutanoate => 3-Methyl-2-oxobutanoic acid. (R)-2,3-Dihydroxy-3-methylbutanoate <=> 3-Methyl-2-oxobutanoic acid + H2O (R04441, EC 4.2.1.9). Catalysed by dihydroxy-acid dehydratase: ilvD (JMY29_01665), ilvD (JMY29_11960).
5) 3-Methyl-2-oxobutanoic acid <=> L-Valine. Reaction R01214.
6) New starting compound: 2-Oxobutanoate => (S)-2-Aceto-2-hydroxybutanoate. Pyruvate + 2-Oxobutanoate <=> (S)-2-Aceto-2-hydroxybutanoate + CO2 (R08648, EC 2.2.1.6). Catalysed by acetolactate synthase I/II/III large subunit: JMY29_17200; acetolactate synthase I/III small subunit: ilvN.
7) (S)-2-Aceto-2-hydroxybutanoate <=> (R)-3-Hydroxy-3-methyl-2-oxopentanoate (R05069, EC 1.1.1.86). Catalysed by ketol-acid reductoisomerase: ilvC.
8) (R)-3-Hydroxy-3-methyl-2-oxopentanoate => (R)-2,3-Dihydroxy-3-methylpentanoate. (R)-2,3-Dihydroxy-3-methylpentanoate + NADP+ <=> (R)-3-Hydroxy-3-methyl-2-oxopentanoate + NADPH + H+ (R05068, EC 1.1.1.86). Catalysed by ketol-acid reductoisomerase: ilvC.
9) (R)-2,3-Dihydroxy-3-methylpentanoate => (S)-3-Methyl-2-oxopentanoic acid. (R)-2,3-Dihydroxy-3-methylpentanoate <=> (S)-3-Methyl-2-oxopentanoic acid + H2O (R05070, EC 4.2.1.9). Catalysed by dihydroxy-acid dehydratase: ilvD.
10) (S)-3-Methyl-2-oxopentanoic acid <=> L-Isoleucine. Reaction R02199.

## Histidine biosynthesis, PRPP => histidine (module M00026, complete in this genome)
1) 5-Phospho-alpha-D-ribose 1-diphosphate => 1-(5-Phospho-D-ribosyl)-ATP. 1-(5-Phospho-D-ribosyl)-ATP + Diphosphate <=> ATP + 5-Phospho-alpha-D-ribose 1-diphosphate (R01071, EC 2.4.2.17). Catalysed by ATP phosphoribosyltransferase: hisG (JMY29_08695).
2) 1-(5-Phospho-D-ribosyl)-ATP => Phosphoribosyl-AMP. Reaction R04035.
3) Phosphoribosyl-AMP => 5-(5-Phospho-D-ribosylaminoformimino)-1-(5-phosphoribosyl)-imidazole-4-carboxamide. Phosphoribosyl-AMP + H2O <=> 5-(5-Phospho-D-ribosylaminoformimino)-1-(5-phosphoribosyl)-imidazole-4-carboxamide (R04037, EC 3.5.4.19). Catalysed by phosphoribosyl-AMP cyclohydrolase: hisI (JMY29_08710).
4) 5-(5-Phospho-D-ribosylaminoformimino)-1-(5-phosphoribosyl)-imidazole-4-carboxamide <=> N-(5'-Phospho-D-1'-ribulosylformimino)-5-amino-1-(5''-phospho-D-ribosyl)-4-imidazolecarboxamide (R04640, EC 5.3.1.16). Catalysed by phosphoribosyl isomerase A: priA (JMY29_07625).
5) N-(5'-Phospho-D-1'-ribulosylformimino)-5-amino-1-(5''-phospho-D-ribosyl)-4-imidazolecarboxamide => D-erythro-1-(Imidazol-4-yl)glycerol 3-phosphate. N-(5'-Phospho-D-1'-ribulosylformimino)-5-amino-1-(5''-phospho-D-ribosyl)-4-imidazolecarboxamide + L-Glutamine <=> D-erythro-1-(Imidazol-4-yl)glycerol 3-phosphate + 1-(5'-Phosphoribosyl)-5-amino-4-imidazolecarboxamide + L-Glutamate (R04558, EC 4.3.2.10). Catalysed by imidazole glycerol-phosphate synthase subunit HisF: hisF (JMY29_08700); imidazole glycerol-phosphate synthase subunit HisH: hisH (JMY29_07615).
6) D-erythro-1-(Imidazol-4-yl)glycerol 3-phosphate => 3-(Imidazol-4-yl)-2-oxopropyl phosphate. D-erythro-1-(Imidazol-4-yl)glycerol 3-phosphate <=> 3-(Imidazol-4-yl)-2-oxopropyl phosphate + H2O (R03457, EC 4.2.1.19). Catalysed by imidazoleglycerol-phosphate dehydratase: hisB (JMY29_07610).
7) 3-(Imidazol-4-yl)-2-oxopropyl phosphate => L-Histidinol phosphate. Reaction R03243.
8) L-Histidinol phosphate => L-Histidinol. L-Histidinol phosphate + H2O <=> L-Histidinol + Orthophosphate (R03013, EC 3.1.3.15). Catalysed by histidinol-phosphatase: hisN (JMY29_12645).
9) L-Histidinol => L-Histidinal. L-Histidinol + NAD+ <=> L-Histidinal + NADH + H+ (R03012, EC 1.1.1.23). Catalysed by histidinol dehydrogenase: hisD (JMY29_08200).
10) L-Histidinal => L-Histidine. L-Histidinal + H2O + NAD+ <=> L-Histidine + NADH + H+ (R01163, EC 1.1.1.23). Catalysed by histidinol dehydrogenase: hisD.

## Shikimate pathway, phosphoenolpyruvate + erythrose-4P => chorismate (module M00022, complete in this genome)
1) Phosphoenolpyruvate + D-Erythrose 4-phosphate => 2-Dehydro-3-deoxy-D-arabino-heptonate 7-phosphate. Phosphoenolpyruvate + D-Erythrose 4-phosphate + H2O <=> 2-Dehydro-3-deoxy-D-arabino-heptonate 7-phosphate + Orthophosphate (R01826, EC 2.5.1.54). Catalysed by 3-deoxy-7-phosphoheptulonate synthase: JMY29_15750.
2) 2-Dehydro-3-deoxy-D-arabino-heptonate 7-phosphate => 3-Dehydroquinate. 2-Dehydro-3-deoxy-D-arabino-heptonate 7-phosphate <=> 3-Dehydroquinate + Orthophosphate (R03083, EC 4.2.3.4). Catalysed by 3-dehydroquinate synthase: aroB (JMY29_10810).
3) 3-Dehydroquinate => 3-Dehydroshikimate. 3-Dehydroquinate <=> 3-Dehydroshikimate + H2O (R03084, EC 4.2.1.10). Catalysed by 3-dehydroquinate dehydratase II: aroQ (JMY29_16065).
4) 3-Dehydroshikimate => Shikimate. Reaction R02413.
5) Shikimate => Shikimate 3-phosphate. Reaction R02412.
6) Shikimate 3-phosphate => 5-O-(1-Carboxyvinyl)-3-phosphoshikimate. Phosphoenolpyruvate + Shikimate 3-phosphate <=> Orthophosphate + 5-O-(1-Carboxyvinyl)-3-phosphoshikimate (R03460, EC 2.5.1.19). Catalysed by 3-phosphoshikimate 1-carboxyvinyltransferase: aroA (JMY29_12635).
7) 5-O-(1-Carboxyvinyl)-3-phosphoshikimate => Chorismate. 5-O-(1-Carboxyvinyl)-3-phosphoshikimate <=> Chorismate + Orthophosphate (R01714, EC 4.2.3.5). Catalysed by chorismate synthase: aroC (JMY29_10820).

## Ornithine biosynthesis, glutamate => ornithine (module M00028, complete in this genome)
1) L-Glutamate => N-Acetyl-L-glutamate. Acetyl-CoA + L-Glutamate <=> CoA + N-Acetyl-L-glutamate (R00259, EC 2.3.1.1). Catalysed by glutamate N-acetyltransferase / amino-acid N-acetyltransferase: argJ (JMY29_07750).
2) N-Acetyl-L-glutamate => N-Acetyl-L-glutamate 5-phosphate. ATP + N-Acetyl-L-glutamate <=> ADP + N-Acetyl-L-glutamate 5-phosphate (R02649, EC 2.7.2.8). Catalysed by acetylglutamate kinase: argB (JMY29_07755).
3) N-Acetyl-L-glutamate 5-phosphate => N-Acetyl-L-glutamate 5-semialdehyde. N-Acetyl-L-glutamate 5-semialdehyde + Orthophosphate + NADP+ <=> N-Acetyl-L-glutamate 5-phosphate + NADPH + H+ (R03443, EC 1.2.1.38). Catalysed by N-acetyl-gamma-glutamyl-phosphate reductase: argC (JMY29_07745).
4) N-Acetyl-L-glutamate 5-semialdehyde => N-Acetylornithine. N-Acetylornithine + 2-Oxoglutarate <=> N-Acetyl-L-glutamate 5-semialdehyde + L-Glutamate (R02283, EC 2.6.1.11). Catalysed by acetylornithine/N-succinyldiaminopimelate aminotransferase: JMY29_07760.
5) N-Acetylornithine => L-Ornithine. N-Acetylornithine + L-Glutamate <=> L-Ornithine + N-Acetyl-L-glutamate (R02282, EC 2.3.1.35). Catalysed by glutamate N-acetyltransferase / amino-acid N-acetyltransferase: argJ.

## Glycolysis, core module involving three-carbon compounds (module M00002, complete in this genome)
1) Glycerone phosphate <=> D-Glyceraldehyde 3-phosphate. D-Glyceraldehyde 3-phosphate <=> Glycerone phosphate (R01015, EC 5.3.1.1). Catalysed by triosephosphate isomerase (TIM): tpiA (JMY29_09865).
2) D-Glyceraldehyde 3-phosphate <=> 3-Phospho-D-glyceroyl phosphate. Reaction R01061 or R01063.
3) 3-Phospho-D-glyceroyl phosphate <=> 3-Phospho-D-glycerate. ATP + 3-Phospho-D-glycerate <=> ADP + 3-Phospho-D-glyceroyl phosphate (R01512, EC 2.7.2.3). Catalysed by phosphoglycerate kinase: JMY29_09860.
4) 3-Phospho-D-glycerate <=> 2-Phospho-D-glycerate. Reaction R01518.
5) 2-Phospho-D-glycerate <=> Phosphoenolpyruvate. 2-Phospho-D-glycerate <=> Phosphoenolpyruvate + H2O (R00658, EC 4.2.1.11). Catalysed by enolase 1/2/3: eno (JMY29_05970).
6) Phosphoenolpyruvate => Pyruvate. ATP + Pyruvate <=> ADP + Phosphoenolpyruvate (R00200, EC 2.7.1.40). Catalysed by pyruvate kinase: pyk (JMY29_08760).

## Serine biosynthesis, glycerate-3P => serine (module M00020, complete in this genome)
1) 3-Phospho-D-glycerate <=> 3-Phosphonooxypyruvate. 3-Phospho-D-glycerate + NAD+ <=> 3-Phosphonooxypyruvate + NADH + H+ (R01513, EC 1.1.1.95). Catalysed by D-3-phosphoglycerate dehydrogenase / 2-oxoglutarate reductase: serA (JMY29_11940).
2) 3-Phosphonooxypyruvate <=> O-Phospho-L-serine. O-Phospho-L-serine + 2-Oxoglutarate <=> 3-Phosphonooxypyruvate + L-Glutamate (R04173, EC 2.6.1.52). Catalysed by phosphoserine aminotransferase: serC (JMY29_04615).
3) O-Phospho-L-serine => L-Serine. O-Phospho-L-serine + H2O <=> L-Serine + Orthophosphate (R00582, EC 3.1.3.3). Catalysed by phosphoserine phosphatase: serB (JMY29_10060).

## Formaldehyde assimilation, ribulose monophosphate pathway (module M00345, complete in this genome)
1) D-Ribulose 5-phosphate + Formaldehyde <=> D-arabino-Hex-3-ulose 6-phosphate (R05338, EC 4.1.2.43). Catalysed by 3-hexulose-6-phosphate synthase: hxlA (JMY29_02270).
2) D-arabino-Hex-3-ulose 6-phosphate <=> D-Fructose 6-phosphate (R05339, EC 5.3.1.27). Catalysed by 6-phospho-3-hexuloisomerase: hxlB (JMY29_02265).
3) D-Fructose 6-phosphate <=> D-Fructose 1,6-bisphosphate. ATP + D-Fructose 6-phosphate <=> ADP + D-Fructose 1,6-bisphosphate (R00756, EC 2.7.1.11). Catalysed by ATP-dependent phosphofructokinase / diphosphate-dependent phosphofructokinase: JMY29_14340.
4) D-Fructose 1,6-bisphosphate <=> D-Glyceraldehyde 3-phosphate. Reaction R01068.

## Pentose phosphate pathway, non-oxidative phase, fructose-6P => ribose-5P (module M00007, complete in this genome)
1) D-Fructose 6-phosphate + D-Glyceraldehyde 3-phosphate <=> D-Erythrose 4-phosphate + D-Xylulose 5-phosphate. Reaction R01067.
2) D-Erythrose 4-phosphate + D-Fructose 6-phosphate <=> Sedoheptulose 7-phosphate + D-Glyceraldehyde 3-phosphate. Sedoheptulose 7-phosphate + D-Glyceraldehyde 3-phosphate <=> D-Erythrose 4-phosphate + D-Fructose 6-phosphate (R08575, EC 2.2.1.2). Catalysed by transaldolase: tal (JMY29_09900).
3) Sedoheptulose 7-phosphate + D-Glyceraldehyde 3-phosphate <=> D-Ribose 5-phosphate + D-Xylulose 5-phosphate. Reaction R01641.
4) D-Xylulose 5-phosphate <=> D-Ribulose 5-phosphate. D-Ribulose 5-phosphate <=> D-Xylulose 5-phosphate (R01529, EC 5.1.3.1). Catalysed by ribulose-phosphate 3-epimerase: rpe (JMY29_08655).
5) D-Ribulose 5-phosphate <=> D-Ribose 5-phosphate. D-Ribose 5-phosphate <=> D-Ribulose 5-phosphate (R01056, EC 5.3.1.6). Catalysed by ribose 5-phosphate isomerase B: JMY29_19765.

## Cysteine biosynthesis, serine => cysteine (module M00021, complete in this genome)
1) L-Serine => O-Acetyl-L-serine. L-Serine + Acetyl-CoA <=> O-Acetyl-L-serine + CoA (R00586, EC 2.3.1.30). Catalysed by serine O-acetyltransferase: cysE (JMY29_11490).
2) O-Acetyl-L-serine + Hydrogen sulfide => L-Cysteine. O-Acetyl-L-serine + Hydrogen sulfide <=> L-Cysteine + Acetate (R00897, EC 2.5.1.47). Catalysed by cysteine synthase: JMY29_12555.

## Tryptophan biosynthesis, chorismate => tryptophan (module M00023, partly present)
1) Chorismate => Anthranilate. Reaction R00985 or R00986.
2) Anthranilate => N-(5-Phospho-D-ribosyl)anthranilate. N-(5-Phospho-D-ribosyl)anthranilate + Diphosphate <=> Anthranilate + 5-Phospho-alpha-D-ribose 1-diphosphate (R01073, EC 2.4.2.18). Catalysed by anthranilate phosphoribosyltransferase: trpD (JMY29_10480).
3) N-(5-Phospho-D-ribosyl)anthranilate <=> 1-(2-Carboxyphenylamino)-1-deoxy-D-ribulose 5-phosphate (R03509, EC 5.3.1.24). Catalysed by phosphoribosyl isomerase A: priA.
4) 1-(2-Carboxyphenylamino)-1-deoxy-D-ribulose 5-phosphate => Indoleglycerol phosphate. 1-(2-Carboxyphenylamino)-1-deoxy-D-ribulose 5-phosphate <=> Indoleglycerol phosphate + CO2 + H2O (R03508, EC 4.1.1.48). Catalysed by indole-3-glycerol phosphate synthase: trpC (JMY29_08730).
5) Indoleglycerol phosphate => L-Tryptophan. L-Serine + Indoleglycerol phosphate <=> L-Tryptophan + D-Glyceraldehyde 3-phosphate + H2O (R02722, EC 4.2.1.20). Catalysed by tryptophan synthase alpha chain: trpA (JMY29_08740); tryptophan synthase beta chain: trpB (JMY29_08735).

## Threonine biosynthesis, aspartate => homoserine => threonine (module M00018, partly present)
1) L-Aspartate => 4-Phospho-L-aspartate. Reaction R00480.
2) 4-Phospho-L-aspartate => L-Aspartate 4-semialdehyde. Reaction R02291 (asd), as in step 2 of module M00016.
3) L-Aspartate 4-semialdehyde => L-Homoserine. Reaction R01773 or R01775.
4) L-Homoserine => O-Phospho-L-homoserine. ATP + L-Homoserine <=> ADP + O-Phospho-L-homoserine (R01771, EC 2.7.1.39). Catalysed by homoserine kinase: thrB (JMY29_12465).
5) O-Phospho-L-homoserine => L-Threonine. O-Phospho-L-homoserine + H2O <=> L-Threonine + Orthophosphate (R01466, EC 4.2.3.1). Catalysed by threonine synthase: thrC (JMY29_12470).

## Arginine biosynthesis, ornithine => arginine (module M00844, partly present)
1) Carbamoyl phosphate + L-Ornithine => L-Citrulline. Carbamoyl phosphate + L-Ornithine <=> Orthophosphate + L-Citrulline (R01398, EC 2.1.3.3). Catalysed by ornithine carbamoyltransferase: argF (JMY29_07765).
2) L-Citrulline + L-Aspartate => N-(L-Arginino)succinate. Reaction R01954.
3) N-(L-Arginino)succinate => L-Arginine + Fumarate. N-(L-Arginino)succinate <=> Fumarate + L-Arginine (R01086, EC 4.3.2.1). Catalysed by argininosuccinate lyase: argH (JMY29_07780).

## Further reactions
* L-Homoserine => O-Succinyl-L-homoserine. Succinyl-CoA + L-Homoserine <=> CoA + O-Succinyl-L-homoserine (R01777, EC 2.3.1.46). Catalysed by homoserine O-acetyltransferase/O-succinyltransferase: JMY29_06915.
* L-Methionine => S-Adenosyl-L-methionine. Orthophosphate + Diphosphate + S-Adenosyl-L-methionine <=> ATP + L-Methionine + H2O (R00177, EC 2.5.1.6). Catalysed by S-adenosylmethionine synthetase: metK (JMY29_10730).
* (S)-1-Pyrroline-5-carboxylate => L-Proline. L-Proline + NADP+ <=> (S)-1-Pyrroline-5-carboxylate + NADPH + H+ (R01251, EC 1.5.1.2). Catalysed by pyrroline-5-carboxylate reductase: proC (JMY29_15895).
* (R)-2-Methylmalate => 2-Methylmaleate. (R)-2-Methylmalate <=> 2-Methylmaleate + H2O (R03896, EC 4.2.1.35). Catalysed by 3-isopropylmalate/(R)-2-methylmalate dehydratase large subunit: leuC (JMY29_11840); 3-isopropylmalate/(R)-2-methylmalate dehydratase small subunit: leuD (JMY29_11835).
* 2-Methylmaleate => D-erythro-3-Methylmalate. 2-Methylmaleate + H2O <=> D-erythro-3-Methylmalate (R03898, EC 4.2.1.35). Catalysed by 3-isopropylmalate/(R)-2-methylmalate dehydratase large subunit: leuC; 3-isopropylmalate/(R)-2-methylmalate dehydratase small subunit: leuD.
* Phenylpyruvate => L-Phenylalanine. L-Phenylalanine + 2-Oxoglutarate <=> Phenylpyruvate + L-Glutamate (R00694, EC 2.6.1.1). Catalysed by aspartate aminotransferase: JMY29_18900.
* 3-(4-Hydroxyphenyl)pyruvate => L-Tyrosine. L-Tyrosine + 2-Oxoglutarate <=> 3-(4-Hydroxyphenyl)pyruvate + L-Glutamate (R00734, EC 2.6.1.1). Catalysed by aspartate aminotransferase: JMY29_18900.
* Pyruvate => Oxaloacetate. ATP + Pyruvate + HCO3- <=> ADP + Orthophosphate + Oxaloacetate (R00344, EC 6.4.1.1). Catalysed by pyruvate carboxylase: JMY29_08010.
* 3-Methyl-2-oxobutanoic acid => alpha-Isopropylmalate. alpha-Isopropylmalate + CoA <=> Acetyl-CoA + 3-Methyl-2-oxobutanoic acid + H2O (R01213, EC 2.3.3.13). Catalysed by 2-isopropylmalate synthase: leuA (JMY29_10575).
* alpha-Isopropylmalate => (2R,3S)-3-Isopropylmalate. (2R,3S)-3-Isopropylmalate <=> alpha-Isopropylmalate (R10170, EC 4.2.1.33). Catalysed by 3-isopropylmalate/(R)-2-methylmalate dehydratase large subunit: leuC; 3-isopropylmalate/(R)-2-methylmalate dehydratase small subunit: leuD.
* L-Aspartate <=> Oxaloacetate. L-Aspartate + 2-Oxoglutarate <=> Oxaloacetate + L-Glutamate (R00355, EC 2.6.1.1). Catalysed by aspartate aminotransferase: JMY29_18900.
* L-Glutamate => L-Glutamine. ATP + L-Glutamate + Ammonia <=> ADP + Orthophosphate + L-Glutamine (R00253, EC 6.3.1.2). Catalysed by glutamine synthetase: glnA (JMY29_08235), glnA (JMY29_08260).
* L-Glutamine => L-Glutamate. 2 L-Glutamate + NADP+ <=> L-Glutamine + 2-Oxoglutarate + NADPH + H+ (R00114, EC 1.4.1.13). Catalysed by glutamate synthase (NADPH) large chain: gltB (JMY29_08750).
* 2-Oxoglutarate <=> L-Glutamate. L-Alanine + 2-Oxoglutarate <=> Pyruvate + L-Glutamate (R00258, EC 2.6.1.2). Catalysed by alanine-synthesizing transaminase: JMY29_13550, JMY29_17420.
* (S)-1-Pyrroline-5-carboxylate => L-Proline. L-Proline + NAD+ <=> (S)-1-Pyrroline-5-carboxylate + NADH + H+ (R01248, EC 1.5.1.2). Catalysed by pyrroline-5-carboxylate reductase: proC.
* O-Phospho-L-serine => L-Cysteine. O-Phospho-L-serine + Hydrogen sulfide <=> L-Cysteine + Orthophosphate (R07274, EC 2.5.1.47). Catalysed by cysteine synthase: JMY29_12555.
* L-Histidinol => L-Histidine. L-Histidinol + 2 NAD+ + H2O <=> L-Histidine + 2 NADH + 2 H+ (R01158, EC 1.1.1.23). Catalysed by histidinol dehydrogenase: hisD.

## Modules complete in this genome
* Valine/isoleucine biosynthesis, pyruvate => valine / 2-oxobutanoate => isoleucine (M00019)
* Serine biosynthesis, glycerate-3P => serine (M00020)
* Cysteine biosynthesis, serine => cysteine (M00021)
* Shikimate pathway, phosphoenolpyruvate + erythrose-4P => chorismate (M00022)
* Histidine biosynthesis, PRPP => histidine (M00026)
* Ornithine biosynthesis, glutamate => ornithine (M00028)
* Formaldehyde assimilation, ribulose monophosphate pathway (M00345)
* Glycolysis, core module involving three-carbon compounds (M00002)
* Pentose phosphate pathway, non-oxidative phase, fructose-6P => ribose-5P (M00007)
* Lysine biosynthesis, succinyl-DAP pathway, aspartate => lysine (M00016)
* Isoleucine biosynthesis, threonine => 2-oxobutanoate => isoleucine (M00570)
* Leucine biosynthesis, 2-oxoisovalerate => 2-oxoisocaproate (M00432)
